Metabolic pathways - Brucella pinnipedialis 6/566 (part 3 of 8)
KEGG pathway bpv01100
Organism: Brucella pinnipedialis 6/566 (Prokaryotes > Bacteria > Alphaproteobacteria > Brucella)
Genes are placed on KEGG's reference pathway by orthology. The organism may not use every step.

Denitrification, nitrate => nitrogen (module M00529, complete in this genome):
(2) Nitrite <=> Nitric oxide. Nitric oxide + H2O + Ferricytochrome c <=> Nitrite + Ferrocytochrome c + H+ (R00783, EC 1.7.2.1). Catalysed by nitrite reductase (NO-forming): nirK (DK65_2218). Alternatively: Nitric oxide + H2O + Oxidized azurin <=> Nitrite + Reduced azurin + H+ (R00785, EC 1.7.2.1). Catalysed by nitrite reductase (NO-forming): nirK.
(3) Nitric oxide <=> Nitrous oxide. 2 Nitric oxide + 2 Ferrocytochrome c + 2 H+ <=> Nitrous oxide + 2 Ferricytochrome c + H2O (R00294, EC 1.7.2.5). Catalysed by nitric oxide reductase subunit C: norC (DK65_2229); nitric oxide reductase subunit B: norB (DK65_2228).
(4) Nitrous oxide <=> Nitrogen. Nitrogen + 2 Ferricytochrome c + H2O <=> Nitrous oxide + 2 Ferrocytochrome c + 2 H+ (R02804, EC 1.7.2.4). Catalysed by nitrous-oxide reductase: nosZ (DK65_2202).

Molybdenum cofactor biosynthesis, GTP => molybdenum cofactor (module M00880, complete in this genome):
(1) GTP <=> (8S)-3',8-Cyclo-7,8-dihydroguanosine 5'-triphosphate. GTP + S-Adenosyl-L-methionine + Reduced acceptor <=> (8S)-3',8-Cyclo-7,8-dihydroguanosine 5'-triphosphate + 5'-Deoxyadenosine + L-Methionine + Acceptor (R09394, EC 4.1.99.22). Catalysed by GTP 3',8-cyclase: moaA (DK65_418).
(2) (8S)-3',8-Cyclo-7,8-dihydroguanosine 5'-triphosphate <=> Precursor Z. (8S)-3',8-Cyclo-7,8-dihydroguanosine 5'-triphosphate + H2O <=> Precursor Z + Diphosphate (R11372, EC 4.6.1.17). Catalysed by cyclic pyranopterin monophosphate synthase: moaC (DK65_233).
(3) Precursor Z <=> Molybdopterin. Precursor Z + 2 Thiocarboxy-[sulfur-carrier protein] <=> Molybdopterin + 2 Sulfur-carrier protein (R09395, EC 2.8.1.12). Catalysed by molybdopterin synthase catalytic subunit: DK65_666.
(4) Molybdopterin <=> Adenylated molybdopterin. ATP + Molybdopterin <=> Diphosphate + Adenylated molybdopterin (R09726, EC 2.7.7.75). Catalysed by molybdopterin adenylyltransferase: mog (DK65_3128).
(5) Adenylated molybdopterin <=> Molybdoenzyme molybdenum cofactor. Adenylated molybdopterin + Molybdate <=> Molybdoenzyme molybdenum cofactor + AMP + H2O (R09735, EC 2.10.1.1). Catalysed by molybdopterin molybdotransferase: DK65_232.

GDP-D-Rha4N biosynthesis, Fru-6P => GDP-D-Rha4N (module M01006, complete in this genome):
(1) D-Fructose 6-phosphate <=> D-Mannose 6-phosphate. D-Mannose 6-phosphate <=> D-Fructose 6-phosphate (R00772, EC 5.3.1.8). Catalysed by mannose-1-phosphate guanylyltransferase / mannose-6-phosphate isomerase: DK65_2140; mannose-6-phosphate isomerase: DK65_821.
(2) D-Mannose 6-phosphate <=> D-Mannose 1-phosphate (R01818, EC 5.4.2.8). Catalysed by phosphomannomutase: DK65_2139, DK65_824.
(3) D-Mannose 1-phosphate <=> GDP-mannose. GTP + D-Mannose 1-phosphate <=> Diphosphate + GDP-mannose (R00885, EC 2.7.7.13). Catalysed by mannose-1-phosphate guanylyltransferase: DK65_822; mannose-1-phosphate guanylyltransferase / mannose-6-phosphate isomerase: DK65_2140.
(4) GDP-mannose <=> GDP-4-dehydro-6-deoxy-D-mannose. GDP-mannose <=> GDP-4-dehydro-6-deoxy-D-mannose + H2O (R00888, EC 4.2.1.47). Catalysed by GDPmannose 4,6-dehydratase: gmd (DK65_3199), gmd (DK65_837).
(5) GDP-4-dehydro-6-deoxy-D-mannose <=> GDP-4-amino-4,6-dideoxy-alpha-D-mannose. GDP-4-amino-4,6-dideoxy-alpha-D-mannose + 2-Oxoglutarate <=> GDP-4-dehydro-6-deoxy-D-mannose + L-Glutamate (R10460, EC 2.6.1.102). Catalysed by perosamine synthetase: DK65_838.

GABA (gamma-Aminobutyrate) shunt (module M00027, complete in this genome):
(1) L-Glutamate <=> 4-Aminobutanoate. L-Glutamate <=> 4-Aminobutanoate + CO2 (R00261, EC 4.1.1.15). Catalysed by glutamate decarboxylase: DK65_2147.
(2) 4-Aminobutanoate <=> Succinate semialdehyde. 4-Aminobutanoate + Pyruvate <=> Succinate semialdehyde + L-Alanine (R10178, EC 2.6.1.96). Catalysed by 4-aminobutyrate---pyruvate transaminase: DK65_1179.
(3) Succinate semialdehyde <=> Succinate. Succinate semialdehyde + NAD+ + H2O <=> Succinate + NADH + H+ (R00713, EC 1.2.1.16). Catalysed by succinate-semialdehyde dehydrogenase / glutarate-semialdehyde dehydrogenase: DK65_1855, DK65_2106, DK65_2583. Alternatively: Succinate semialdehyde + NADP+ + H2O <=> Succinate + NADPH + H+ (R00714, EC 1.2.1.16, 1.2.1.79). Catalysed by succinate-semialdehyde dehydrogenase / glutarate-semialdehyde dehydrogenase: DK65_1855, DK65_2106, DK65_2583.

Adenine ribonucleotide biosynthesis, IMP => ADP,ATP (module M00049, complete in this genome):
(1) IMP <=> N6-(1,2-Dicarboxyethyl)-AMP. GTP + IMP + L-Aspartate <=> GDP + Orthophosphate + N6-(1,2-Dicarboxyethyl)-AMP (R01135, EC 6.3.4.4). Catalysed by adenylosuccinate synthase: purA (DK65_1816).
(2) N6-(1,2-Dicarboxyethyl)-AMP <=> AMP. N6-(1,2-Dicarboxyethyl)-AMP <=> Fumarate + AMP (R01083, EC 4.3.2.2). Catalysed by adenylosuccinate lyase: purB.
(3) AMP <=> ADP. ATP + AMP <=> 2 ADP (R00127, EC 2.7.4.3). Catalysed by adenylate kinase: DK65_167, DK65_639.
(4) ADP <=> ATP. ATP + NDP <=> ADP + Nucleoside triphosphate (R00331, EC 2.7.4.6). Catalysed by nucleoside-diphosphate kinase: DK65_670.

Assimilatory sulfate reduction, sulfate => H2S (module M00176, complete in this genome):
(1) Sulfate <=> Adenylyl sulfate. ATP + Sulfate <=> Diphosphate + Adenylyl sulfate (R00529, EC 2.7.7.4). Catalysed by bifunctional enzyme CysN/CysC: cysC (DK65_1176); sulfate adenylyltransferase subunit 2: cysD (DK65_1178).
(2) Adenylyl sulfate <=> 3'-Phosphoadenylyl sulfate. ATP + Adenylyl sulfate <=> ADP + 3'-Phosphoadenylyl sulfate (R00509, EC 2.7.1.25). Catalysed by bifunctional enzyme CysN/CysC: cysC.
(3) 3'-Phosphoadenylyl sulfate <=> Sulfite. Thioredoxin + 3'-Phosphoadenylyl sulfate <=> Thioredoxin disulfide + Sulfite + Adenosine 3',5'-bisphosphate (R02021, EC 1.8.4.8). Catalysed by phosphoadenosine phosphosulfate reductase: DK65_1187.
(4) Sulfite <=> Hydrogen sulfide. Hydrogen sulfide + 3 NADP+ + 3 H2O <=> Sulfite + 3 NADPH + 3 H+ (R00858, EC 1.8.1.2). Catalysed by sulfite reductase (NADPH) flavoprotein alpha-component: DK65_2241; sulfite reductase (NADPH) hemoprotein beta-component: DK65_1188.

Glycine cleavage system (module M00621, complete in this genome):
(1) Glycine + Lipoylprotein <=> [Protein]-S8-aminomethyldihydrolipoyllysine + CO2 (R03425, EC 1.4.4.2). Catalysed by glycine cleavage system P protein (glycine dehydrogenase): gcvP (DK65_2913).
(2) [Protein]-S8-aminomethyldihydrolipoyllysine + Tetrahydrofolate <=> Dihydrolipoylprotein + 5,10-Methylenetetrahydrofolate + Ammonia (R04125, EC 2.1.2.10). Catalysed by glycine cleavage system T protein (aminomethyltransferase): gcvT (DK65_2911).
(3) Dihydrolipoylprotein <=> Lipoylprotein. Dihydrolipoylprotein + NAD+ <=> Lipoylprotein + NADH + H+ (R03815, EC 1.8.1.4). Catalysed by dihydrolipoyl dehydrogenase: lpdA.
(4) From the substrate of step 2: Glycine + Tetrahydrofolate <=> Ammonia + 5,10-Methylenetetrahydrofolate. Glycine + Tetrahydrofolate + NAD+ <=> 5,10-Methylenetetrahydrofolate + Ammonia + CO2 + NADH + H+ (R01221, EC 1.4.1.27). Catalysed by glycine cleavage system P protein (glycine dehydrogenase): gcvP; dihydrolipoyl dehydrogenase: lpdA; glycine cleavage system T protein (aminomethyltransferase): gcvT; glycine cleavage system H protein: gcvH (DK65_2912).

Leucine biosynthesis, 2-oxoisovalerate => 2-oxoisocaproate (module M00432, complete in this genome):
(1) 3-Methyl-2-oxobutanoic acid + Acetyl-CoA <=> alpha-Isopropylmalate. alpha-Isopropylmalate + CoA <=> Acetyl-CoA + 3-Methyl-2-oxobutanoic acid + H2O (R01213, EC 2.3.3.13). Catalysed by 2-isopropylmalate synthase: leuA (DK65_1924), DK65_684.
(2) alpha-Isopropylmalate => (2R,3S)-3-Isopropylmalate. alpha-Isopropylmalate <=> 2-Isopropylmaleate + H2O (R03968, EC 4.2.1.33). Catalysed by 3-isopropylmalate/(R)-2-methylmalate dehydratase large subunit: leuC (DK65_1615); 3-isopropylmalate/(R)-2-methylmalate dehydratase small subunit: leuD (DK65_2768). Then: (2R,3S)-3-Isopropylmalate <=> 2-Isopropylmaleate + H2O (R04001, EC 4.2.1.33). Catalysed by 3-isopropylmalate/(R)-2-methylmalate dehydratase large subunit: leuC; 3-isopropylmalate/(R)-2-methylmalate dehydratase small subunit: leuD.
(3) (2R,3S)-3-Isopropylmalate <=> 4-Methyl-2-oxopentanoate. (2R,3S)-3-Isopropylmalate + NAD+ <=> (2S)-2-Isopropyl-3-oxosuccinate + NADH + H+ (R04426, EC 1.1.1.85). Catalysed by 3-isopropylmalate dehydrogenase: leuB (DK65_2761). Then: 4-Methyl-2-oxopentanoate + CO2 <=> (2S)-2-Isopropyl-3-oxosuccinate (R01652). Non-enzymatic.

Fatty acid biosynthesis, initiation (module M00082, complete in this genome):
(1) Acetyl-CoA <=> Malonyl-CoA. ATP + Acetyl-CoA + HCO3- <=> ADP + Orthophosphate + Malonyl-CoA (R00742, EC 6.4.1.2). Catalysed by acetyl-CoA carboxylase, biotin carboxylase subunit: accC (DK65_463); acetyl-CoA carboxylase carboxyl transferase subunit alpha: accA (DK65_1504); acetyl-CoA carboxylase carboxyl transferase subunit beta: accD (DK65_1432); acetyl-CoA carboxylase biotin carboxyl carrier protein: accB (DK65_462).
(2) Malonyl-CoA <=> Malonyl-[acyl-carrier protein]. Malonyl-CoA + Acyl-carrier protein <=> CoA + Malonyl-[acyl-carrier protein] (R01626, EC 2.3.1.39). Catalysed by [acyl-carrier-protein] S-malonyltransferase: fabD (DK65_903).
(3) From the substrate of step 1: Acetyl-CoA <=> Acetyl-[acyl-carrier protein]. Reaction R01624. No gene is listed for this step.
(4) Acetyl-[acyl-carrier protein] + Malonyl-[acyl-carrier protein] <=> Acetoacetyl-[acp]. Reaction R04355 (DK65_1372, DK65_516, DK65_517, fabF), as in step 1 of module M00083.
- Alternative to steps 3-4: Acetyl-CoA + Malonyl-[acyl-carrier protein] <=> Acetoacetyl-[acp]. Acetyl-CoA + Malonyl-[acyl-carrier protein] <=> Acetoacetyl-[acp] + CoA + CO2 (R10707, EC 2.3.1.180). Catalysed by 3-oxoacyl-[acyl-carrier-protein] synthase III: DK65_3134, fabH (DK65_590).

Lipoic acid biosynthesis, plants and bacteria, octanoyl-ACP => dihydrolipoyl-E2/H (module M00881, complete in this genome):
(1) Octanoyl-[acp] <=> [Lipoyl-carrier protein E2]-N6-octanoyl-L-lysine. Octanoyl-[acp] + Lipoyl-carrier protein E2 <=> [Lipoyl-carrier protein E2]-N6-octanoyl-L-lysine + Acyl-carrier protein (R12427, EC 2.3.1.181). Catalysed by lipoyl(octanoyl) transferase: lipB (DK65_3040).
(2) [Lipoyl-carrier protein E2]-N6-octanoyl-L-lysine <=> Enzyme N6-(dihydrolipoyl)lysine. [Lipoyl-carrier protein E2]-N6-octanoyl-L-lysine + [Fe-S] cluster scaffold protein carrying a [4Fe-4S]2+ cluster + 2 S-Adenosyl-L-methionine + 2 Reduced [2Fe-2S] ferredoxin + 8 H+ <=> Enzyme N6-(dihydrolipoyl)lysine + [Fe-S] cluster scaffold protein + 2 Hydrogen sulfide + 4 Fe2+ + 2 L-Methionine + 2 5'-Deoxyadenosine + 2 Oxidized [2Fe-2S] ferredoxin (R12423, EC 2.8.1.8). Catalysed by lipoyl synthase: lipA (DK65_249).
(3) From the substrate of step 1: Octanoyl-[acp] <=> [Glycine cleavage system H]-N6-octanoyl-L-lysine. Octanoyl-[acp] + Glycine cleavage system H <=> [Glycine cleavage system H]-N6-octanoyl-L-lysine + Acyl-carrier protein (R12428, EC 2.3.1.181). Catalysed by lipoyl(octanoyl) transferase: lipB.
(4) [Glycine cleavage system H]-N6-octanoyl-L-lysine <=> Dihydrolipoylprotein. [Glycine cleavage system H]-N6-octanoyl-L-lysine + [Fe-S] cluster scaffold protein carrying a [4Fe-4S]2+ cluster + 2 S-Adenosyl-L-methionine + 2 Reduced [2Fe-2S] ferredoxin + 8 H+ <=> Dihydrolipoylprotein + [Fe-S] cluster scaffold protein + 2 Hydrogen sulfide + 4 Fe2+ + 2 L-Methionine + 2 5'-Deoxyadenosine + 2 Oxidized [2Fe-2S] ferredoxin (R12424, EC 2.8.1.8). Catalysed by lipoyl synthase: lipA.

Guanine ribonucleotide degradation, GMP => Urate (module M00959, complete in this genome):
(1) GMP <=> Guanosine. GMP + H2O <=> Guanosine + Orthophosphate (R01227, EC 3.1.3.5). Catalysed by 5'/3'-nucleotidase: surE.
(2) Guanosine <=> Guanine. Guanosine + Orthophosphate <=> Guanine + alpha-D-Ribose 1-phosphate (R02147, EC 2.4.2.1). Catalysed by purine-nucleoside/S-methyl-5'-thioadenosine phosphorylase / adenosine deaminase: DK65_1960.
(3) Guanine <=> Xanthine. Guanine + H2O <=> Xanthine + Ammonia (R01676, EC 3.5.4.3). Catalysed by guanine deaminase: guaD (DK65_993).
(4) Xanthine <=> Urate. Reaction R02103 (xdhA, xdhB), as in step 7 of module M00958.

Serine biosynthesis, glycerate-3P => serine (module M00020, complete in this genome):
(1) 3-Phospho-D-glycerate <=> 3-Phosphonooxypyruvate. 3-Phospho-D-glycerate + NAD+ <=> 3-Phosphonooxypyruvate + NADH + H+ (R01513, EC 1.1.1.95). Catalysed by D-3-phosphoglycerate dehydrogenase / 2-oxoglutarate reductase: serA (DK65_1814), DK65_3167.
(2) 3-Phosphonooxypyruvate <=> O-Phospho-L-serine. O-Phospho-L-serine + 2-Oxoglutarate <=> 3-Phosphonooxypyruvate + L-Glutamate (R04173, EC 2.6.1.52). Catalysed by phosphoserine aminotransferase: DK65_1813.
(3) O-Phospho-L-serine <=> L-Serine. O-Phospho-L-serine + H2O <=> L-Serine + Orthophosphate (R00582, EC 3.1.3.3). Catalysed by phosphoserine phosphatase: serB (DK65_2085).

Proline biosynthesis, glutamate => proline (module M00015, complete in this genome):
(1) L-Glutamate <=> L-Glutamyl 5-phosphate. ATP + L-Glutamate <=> ADP + L-Glutamyl 5-phosphate (R00239, EC 2.7.2.11). Catalysed by glutamate 5-kinase: proB (DK65_1674).
(2) L-Glutamyl 5-phosphate <=> L-Glutamate 5-semialdehyde. L-Glutamate 5-semialdehyde + Orthophosphate + NADP+ <=> L-Glutamyl 5-phosphate + NADPH + H+ (R03313, EC 1.2.1.41). Catalysed by glutamate-5-semialdehyde dehydrogenase: proA (DK65_1675).
(3) L-Glutamate 5-semialdehyde <=> (S)-1-Pyrroline-5-carboxylate. L-Glutamate 5-semialdehyde <=> (S)-1-Pyrroline-5-carboxylate + H2O (R03314). Non-enzymatic.
(4) (S)-1-Pyrroline-5-carboxylate <=> L-Proline. L-Proline + NADP+ <=> (S)-1-Pyrroline-5-carboxylate + NADPH + H+ (R01251, EC 1.5.1.2). Catalysed by pyrroline-5-carboxylate reductase: proC (DK65_2860).

Propanoyl-CoA metabolism, propanoyl-CoA => succinyl-CoA (module M00741, complete in this genome):
(1) Propanoyl-CoA <=> (S)-Methylmalonyl-CoA. ATP + Propanoyl-CoA + HCO3- <=> ADP + Orthophosphate + (S)-Methylmalonyl-CoA (R01859, EC 6.4.1.3). Catalysed by propionyl-CoA carboxylase alpha subunit: pccA (DK65_188); propionyl-CoA carboxylase beta subunit: pccB (DK65_189).
(2) (S)-Methylmalonyl-CoA <=> (R)-Methylmalonyl-CoA. (R)-Methylmalonyl-CoA <=> (S)-Methylmalonyl-CoA (R02765, EC 5.1.99.1). Catalysed by methylmalonyl-CoA/ethylmalonyl-CoA epimerase: mce (DK65_547).
(3) (R)-Methylmalonyl-CoA <=> Succinyl-CoA (R00833, EC 5.4.99.2). Catalysed by methylmalonyl-CoA mutase: DK65_187.

UDP-Glc biosynthesis, Glc => UDP-Glc (module M00549, complete in this genome):
(1) alpha-D-Glucose <=> alpha-D-Glucose 6-phosphate. ATP + alpha-D-Glucose <=> ADP + alpha-D-Glucose 6-phosphate (R01786, EC 2.7.1.2). Catalysed by glucokinase: glk (DK65_2608).
(2) alpha-D-Glucose 6-phosphate <=> D-Glucose 1-phosphate. D-Glucose 1-phosphate <=> alpha-D-Glucose 6-phosphate (R00959, EC 5.4.2.2). Catalysed by phosphoglucomutase: pgm (DK65_1303).
(3) D-Glucose 1-phosphate <=> UDP-glucose. UTP + D-Glucose 1-phosphate <=> Diphosphate + UDP-glucose (R00289, EC 2.7.7.9). Catalysed by UTP--glucose-1-phosphate uridylyltransferase: galU (DK65_2388).

Betaine biosynthesis, choline => betaine (module M00555, complete in this genome):
(1) Choline <=> Betaine aldehyde. Choline + Acceptor <=> Betaine aldehyde + Reduced acceptor (R01025, EC 1.1.99.1). Catalysed by choline dehydrogenase: betA (DK65_808).
(2) Betaine aldehyde <=> Betaine. Betaine aldehyde + NAD+ + H2O <=> Betaine + NADH + 2 H+ (R02565, EC 1.2.1.8). Catalysed by betaine-aldehyde dehydrogenase: betB (DK65_809). Alternatively: Betaine aldehyde + NADP+ + H2O <=> Betaine + NADPH + 2 H+ (R02566, EC 1.2.1.8). Catalysed by betaine-aldehyde dehydrogenase: betB.

Phosphatidylcholine (PC) biosynthesis, PE => PC (module M00091, complete in this genome):
(1) Phosphatidylethanolamine <=> Phosphatidyl-N-methylethanolamine. S-Adenosyl-L-methionine + Phosphatidylethanolamine <=> S-Adenosyl-L-homocysteine + Phosphatidyl-N-methylethanolamine (R02056, EC 2.1.1.17). Catalysed by phosphatidylethanolamine/phosphatidyl-N-methylethanolamine N-methyltransferase: DK65_1412.
(2) Phosphatidyl-N-methylethanolamine <=> Phosphatidyl-N-dimethylethanolamine. S-Adenosyl-L-methionine + Phosphatidyl-N-methylethanolamine <=> S-Adenosyl-L-homocysteine + Phosphatidyl-N-dimethylethanolamine (R03424, EC 2.1.1.71). Catalysed by phosphatidylethanolamine/phosphatidyl-N-methylethanolamine N-methyltransferase: DK65_1412.
(3) Phosphatidyl-N-dimethylethanolamine <=> Phosphatidylcholine. S-Adenosyl-L-methionine + Phosphatidyl-N-dimethylethanolamine <=> S-Adenosyl-L-homocysteine + Phosphatidylcholine (R01320, EC 2.1.1.71). Catalysed by phosphatidylethanolamine/phosphatidyl-N-methylethanolamine N-methyltransferase: DK65_1412.

Phosphatidylethanolamine (PE) biosynthesis, PA => PS => PE (module M00093, complete in this genome):
(1) Phosphatidate <=> CDP-diacylglycerol. CTP + Phosphatidate <=> Diphosphate + CDP-diacylglycerol (R01799, EC 2.7.7.41). Catalysed by phosphatidate cytidylyltransferase: DK65_220.
(2) CDP-diacylglycerol <=> Phosphatidylserine. CDP-diacylglycerol + L-Serine <=> CMP + Phosphatidylserine (R01800, EC 2.7.8.8). Catalysed by CDP-diacylglycerol---serine O-phosphatidyltransferase: pssA (DK65_914).
(3) Phosphatidylserine <=> Phosphatidylethanolamine. Phosphatidylserine <=> Phosphatidylethanolamine + CO2 (R02055, EC 4.1.1.65). Catalysed by phosphatidylserine decarboxylase: DK65_915.

Arginine biosynthesis, ornithine => arginine (module M00844, complete in this genome):
(1) Carbamoyl phosphate + L-Ornithine <=> L-Citrulline. Carbamoyl phosphate + L-Ornithine <=> Orthophosphate + L-Citrulline (R01398, EC 2.1.3.3). Catalysed by ornithine carbamoyltransferase: argF (DK65_1040).
(2) L-Citrulline + L-Aspartate <=> N-(L-Arginino)succinate. ATP + L-Citrulline + L-Aspartate <=> AMP + Diphosphate + N-(L-Arginino)succinate (R01954, EC 6.3.4.5). Catalysed by argininosuccinate synthase: argG (DK65_1287).
(3) N-(L-Arginino)succinate <=> L-Arginine + Fumarate. N-(L-Arginino)succinate <=> Fumarate + L-Arginine (R01086, EC 4.3.2.1). Catalysed by argininosuccinate lyase: argH (DK65_1549).

UDP-Xyl/L-Ara biosynthesis, UDP-Glc => UDP-Xyl => UDP-L-Ala (module M00997, complete in this genome):
(1) UDP-glucose <=> UDP-glucuronate. UDP-glucose + H2O + 2 NAD+ <=> UDP-glucuronate + 2 NADH + 2 H+ (R00286, EC 1.1.1.22). Catalysed by UDPglucose 6-dehydrogenase: DK65_3084.
(2) UDP-glucuronate <=> UDP-D-xylose. UDP-glucuronate <=> UDP-D-xylose + CO2 (R01384, EC 4.1.1.35). Catalysed by UDP-glucuronate decarboxylase: DK65_3087.
(3) UDP-D-xylose <=> UDP-L-arabinose. UDP-L-arabinose <=> UDP-D-xylose (R01473, EC 5.1.3.5). Catalysed by UDP-arabinose 4-epimerase: galE (DK65_3086).

Cysteine biosynthesis, serine => cysteine (module M00021, complete in this genome):
(1) L-Serine <=> O-Acetyl-L-serine. L-Serine + Acetyl-CoA <=> O-Acetyl-L-serine + CoA (R00586, EC 2.3.1.30). Catalysed by serine O-acetyltransferase: cysE (DK65_117).
(2) O-Acetyl-L-serine + Hydrogen sulfide <=> L-Cysteine. O-Acetyl-L-serine + Hydrogen sulfide <=> L-Cysteine + Acetate (R00897, EC 2.5.1.47). Catalysed by cysteine synthase: cysK (DK65_1562), DK65_324.

Polyamine biosynthesis, arginine => ornithine => putrescine (module M00134, complete in this genome):
(1) L-Arginine <=> L-Ornithine. L-Arginine + H2O <=> L-Ornithine + Urea (R00551, EC 3.5.3.1). Catalysed by arginase: rocF (DK65_2751).
(2) L-Ornithine <=> Putrescine. L-Ornithine <=> Putrescine + CO2 (R00670, EC 4.1.1.17). Catalysed by ornithine decarboxylase: DK65_2363.

Glutathione biosynthesis, glutamate => glutathione (module M00118, complete in this genome):
(1) L-Glutamate <=> gamma-L-Glutamyl-L-cysteine. ATP + L-Glutamate + L-Cysteine <=> ADP + Orthophosphate + gamma-L-Glutamyl-L-cysteine (R00894, EC 6.3.2.2). Catalysed by glutamate---cysteine ligase: DK65_2881.
(2) gamma-L-Glutamyl-L-cysteine <=> Glutathione. ATP + gamma-L-Glutamyl-L-cysteine + Glycine <=> ADP + Orthophosphate + Glutathione (R00497, EC 6.3.2.3). Catalysed by glutathione synthase: gshB (DK65_1408).

CAM (Crassulacean acid metabolism), light (module M00169, complete in this genome):
(1) (S)-Malate <=> Pyruvate + CO2. (S)-Malate + NADP+ <=> Pyruvate + CO2 + NADPH + H+ (R00216, EC 1.1.1.40). Catalysed by malate dehydrogenase (oxaloacetate-decarboxylating)(NADP+): DK65_1221, DK65_1222, dme (DK65_359).
(2) Pyruvate <=> Phosphoenolpyruvate. ATP + Pyruvate + Orthophosphate <=> AMP + Phosphoenolpyruvate + Diphosphate (R00206, EC 2.7.9.1). Catalysed by pyruvate, orthophosphate dikinase: ppdK (DK65_861).

Proline degradation, proline => glutamate (module M00970, complete in this genome):
(1) L-Proline <=> (S)-1-Pyrroline-5-carboxylate. L-Proline + Quinone <=> (S)-1-Pyrroline-5-carboxylate + Hydroquinone (R01253, EC 1.5.5.2). Catalysed by RHH-type transcriptional regulator, proline utilization regulon repressor / proline dehydrogenase / delta 1-pyrroline-5-carboxylate dehydrogenase: DK65_2915.
(2) (S)-1-Pyrroline-5-carboxylate <=> L-Glutamate 5-semialdehyde. L-Glutamate 5-semialdehyde <=> (S)-1-Pyrroline-5-carboxylate + H2O (R03314). Non-enzymatic.
(3) L-Glutamate 5-semialdehyde <=> L-Glutamate. L-Glutamate 5-semialdehyde + NADP+ + H2O <=> L-Glutamate + NADPH + H+ (R13148, EC 1.2.1.88). Catalysed by RHH-type transcriptional regulator, proline utilization regulon repressor / proline dehydrogenase / delta 1-pyrroline-5-carboxylate dehydrogenase: DK65_2915.

beta-Oxidation (module M00087, partly present):
(1) Palmitoyl-CoA <=> trans-Hexadec-2-enoyl-CoA. Palmitoyl-CoA + FAD <=> trans-Hexadec-2-enoyl-CoA + FADH2 (R01279, EC 1.3.8.7). Catalysed by acyl-CoA dehydrogenase: DK65_2845.
(2) trans-Hexadec-2-enoyl-CoA <=> (S)-3-Hydroxyhexadecanoyl-CoA. (S)-3-Hydroxyhexadecanoyl-CoA <=> trans-Hexadec-2-enoyl-CoA + H2O (R04738, EC 4.2.1.17). Catalysed by enoyl-CoA hydratase: DK65_1358, DK65_2252; 3-hydroxyacyl-CoA dehydrogenase / enoyl-CoA hydratase / 3-hydroxybutyryl-CoA epimerase: DK65_2849.
(3) (S)-3-Hydroxyhexadecanoyl-CoA <=> 3-Oxopalmitoyl-CoA. (S)-3-Hydroxyhexadecanoyl-CoA + NAD+ <=> 3-Oxopalmitoyl-CoA + NADH + H+ (R04737, EC 1.1.1.35). Catalysed by 3-hydroxyacyl-CoA dehydrogenase / enoyl-CoA hydratase / 3-hydroxybutyryl-CoA epimerase: DK65_2849.
(4) 3-Oxopalmitoyl-CoA <=> Tetradecanoyl-CoA + Acetyl-CoA. Reaction R03991. No gene is listed for this step.
(5) Tetradecanoyl-CoA <=> trans-Tetradec-2-enoyl-CoA. Tetradecanoyl-CoA + FAD <=> trans-Tetradec-2-enoyl-CoA + FADH2 (R03990, EC 1.3.8.7). Catalysed by acyl-CoA dehydrogenase: DK65_2845.
(6) trans-Tetradec-2-enoyl-CoA <=> (S)-3-Hydroxytetradecanoyl-CoA. (S)-3-Hydroxytetradecanoyl-CoA <=> trans-Tetradec-2-enoyl-CoA + H2O (R04740, EC 4.2.1.17). Catalysed by enoyl-CoA hydratase: DK65_1358, DK65_2252; 3-hydroxyacyl-CoA dehydrogenase / enoyl-CoA hydratase / 3-hydroxybutyryl-CoA epimerase: DK65_2849.
(7) (S)-3-Hydroxytetradecanoyl-CoA <=> 3-Oxotetradecanoyl-CoA. (S)-3-Hydroxytetradecanoyl-CoA + NAD+ <=> 3-Oxotetradecanoyl-CoA + NADH (R04739, EC 1.1.1.35). Catalysed by 3-hydroxyacyl-CoA dehydrogenase / enoyl-CoA hydratase / 3-hydroxybutyryl-CoA epimerase: DK65_2849.
(8) 3-Oxotetradecanoyl-CoA <=> Lauroyl-CoA + Acetyl-CoA. Reaction R03858. No gene is listed for this step.
(9) Lauroyl-CoA <=> 2-trans-Dodecenoyl-CoA. Lauroyl-CoA + FAD <=> 2-trans-Dodecenoyl-CoA + FADH2 (R03857, EC 1.3.8.7). Catalysed by acyl-CoA dehydrogenase: DK65_2845.
(10) 2-trans-Dodecenoyl-CoA <=> (S)-3-Hydroxydodecanoyl-CoA. (S)-3-Hydroxydodecanoyl-CoA <=> 2-trans-Dodecenoyl-CoA + H2O (R04170, EC 4.2.1.17). Catalysed by enoyl-CoA hydratase: DK65_1358, DK65_2252; 3-hydroxyacyl-CoA dehydrogenase / enoyl-CoA hydratase / 3-hydroxybutyryl-CoA epimerase: DK65_2849.
(11) (S)-3-Hydroxydodecanoyl-CoA <=> 3-Oxododecanoyl-CoA. (S)-3-Hydroxydodecanoyl-CoA + NAD+ <=> 3-Oxododecanoyl-CoA + NADH + H+ (R04741, EC 1.1.1.35). Catalysed by 3-hydroxyacyl-CoA dehydrogenase / enoyl-CoA hydratase / 3-hydroxybutyryl-CoA epimerase: DK65_2849.
(12) 3-Oxododecanoyl-CoA <=> Decanoyl-CoA + Acetyl-CoA. Reaction R04742. No gene is listed for this step.
(13) Decanoyl-CoA <=> trans-Dec-2-enoyl-CoA. Decanoyl-CoA + FAD <=> trans-Dec-2-enoyl-CoA + FADH2 (R04754, EC 1.3.8.7). Catalysed by acyl-CoA dehydrogenase: DK65_2845.
(14) trans-Dec-2-enoyl-CoA <=> (S)-Hydroxydecanoyl-CoA. (S)-Hydroxydecanoyl-CoA <=> trans-Dec-2-enoyl-CoA + H2O (R04744, EC 4.2.1.17). Catalysed by enoyl-CoA hydratase: DK65_1358, DK65_2252; 3-hydroxyacyl-CoA dehydrogenase / enoyl-CoA hydratase / 3-hydroxybutyryl-CoA epimerase: DK65_2849.
(15) (S)-Hydroxydecanoyl-CoA <=> 3-Oxodecanoyl-CoA. Reaction R04743. No gene is listed for this step.
(16) 3-Oxodecanoyl-CoA <=> Octanoyl-CoA + Acetyl-CoA. Reaction R03778. No gene is listed for this step.
(17) Octanoyl-CoA <=> trans-Oct-2-enoyl-CoA. Octanoyl-CoA + FAD <=> trans-Oct-2-enoyl-CoA + FADH2 (R03777, EC 1.3.8.7). Catalysed by acyl-CoA dehydrogenase: DK65_2845.
(18) trans-Oct-2-enoyl-CoA <=> (S)-3-Hydroxyoctanoyl-CoA. (S)-3-Hydroxyoctanoyl-CoA <=> trans-Oct-2-enoyl-CoA + H2O (R04746, EC 4.2.1.17). Catalysed by enoyl-CoA hydratase: DK65_1358, DK65_2252; 3-hydroxyacyl-CoA dehydrogenase / enoyl-CoA hydratase / 3-hydroxybutyryl-CoA epimerase: DK65_2849.
(19) (S)-3-Hydroxyoctanoyl-CoA <=> 3-Oxooctanoyl-CoA. (S)-3-Hydroxyoctanoyl-CoA + NAD+ <=> 3-Oxooctanoyl-CoA + NADH + H+ (R04745, EC 1.1.1.35). Catalysed by 3-hydroxyacyl-CoA dehydrogenase / enoyl-CoA hydratase / 3-hydroxybutyryl-CoA epimerase: DK65_2849.
(20) 3-Oxooctanoyl-CoA <=> Hexanoyl-CoA + Acetyl-CoA. Reaction R04747. No gene is listed for this step.
(21) Hexanoyl-CoA <=> trans-Hex-2-enoyl-CoA. Hexanoyl-CoA + FAD <=> trans-Hex-2-enoyl-CoA + FADH2 (R04751, EC 1.3.8.1, 1.3.8.7). Catalysed by butyryl-CoA dehydrogenase: DK65_3172; acyl-CoA dehydrogenase: DK65_2845.
(22) trans-Hex-2-enoyl-CoA <=> (S)-Hydroxyhexanoyl-CoA. (S)-Hydroxyhexanoyl-CoA <=> trans-Hex-2-enoyl-CoA + H2O (R04749, EC 4.2.1.17). Catalysed by enoyl-CoA hydratase: DK65_1358, DK65_2252; 3-hydroxyacyl-CoA dehydrogenase / enoyl-CoA hydratase / 3-hydroxybutyryl-CoA epimerase: DK65_2849.
(23) (S)-Hydroxyhexanoyl-CoA <=> 3-Oxohexanoyl-CoA. (S)-Hydroxyhexanoyl-CoA + NAD+ <=> 3-Oxohexanoyl-CoA + NADH + H+ (R04748, EC 1.1.1.35). Catalysed by 3-hydroxyacyl-CoA dehydrogenase / enoyl-CoA hydratase / 3-hydroxybutyryl-CoA epimerase: DK65_2849.
(24) 3-Oxohexanoyl-CoA <=> Butanoyl-CoA + Acetyl-CoA. Acetyl-CoA + Butanoyl-CoA <=> CoA + 3-Oxohexanoyl-CoA (R01177, EC 2.3.1.9). Catalysed by acetyl-CoA C-acetyltransferase: phbA (DK65_1738), DK65_2848, DK65_3171.
(25) Butanoyl-CoA <=> Crotonoyl-CoA. Butanoyl-CoA + FAD <=> FADH2 + Crotonoyl-CoA (R01175, EC 1.3.8.1, 1.3.8.7). Catalysed by butyryl-CoA dehydrogenase: DK65_3172; acyl-CoA dehydrogenase: DK65_2845.
(26) Crotonoyl-CoA <=> (S)-3-Hydroxybutanoyl-CoA. (S)-3-Hydroxybutanoyl-CoA <=> Crotonoyl-CoA + H2O (R03026, EC 4.2.1.150, 4.2.1.17). Catalysed by enoyl-CoA hydratase: DK65_1358, DK65_2252; short-chain-enoyl-CoA hydratase: DK65_1490; 3-hydroxyacyl-CoA dehydrogenase / enoyl-CoA hydratase / 3-hydroxybutyryl-CoA epimerase: DK65_2849.
(27) (S)-3-Hydroxybutanoyl-CoA <=> Acetoacetyl-CoA. (S)-3-Hydroxybutanoyl-CoA + NAD+ <=> Acetoacetyl-CoA + NADH + H+ (R01975, EC 1.1.1.35). Catalysed by 3-hydroxyacyl-CoA dehydrogenase / enoyl-CoA hydratase / 3-hydroxybutyryl-CoA epimerase: DK65_2849.
(28) Acetoacetyl-CoA <=> Acetyl-CoA. 2 Acetyl-CoA <=> CoA + Acetoacetyl-CoA (R00238, EC 2.3.1.9). Catalysed by acetyl-CoA C-acetyltransferase: phbA, DK65_2848, DK65_3171.

Reductive pentose phosphate cycle (Calvin cycle) (module M00165, partly present):
(1) CO2 + D-Ribulose 1,5-bisphosphate <=> 3-Phospho-D-glycerate. Reaction R00024. No gene is listed for this step.
(2) 3-Phospho-D-glycerate <=> 3-Phospho-D-glyceroyl phosphate. Reaction R01512 (DK65_1775), as in step 4 of module M00003.
(3) 3-Phospho-D-glyceroyl phosphate <=> D-Glyceraldehyde 3-phosphate. Reaction R01061 (gap), as in step 5 of module M00003.
(4) D-Glyceraldehyde 3-phosphate <=> Glycerone phosphate. Reaction R01015 (tpiA), as in step 6 of module M00003.
(5) D-Glyceraldehyde 3-phosphate + Glycerone phosphate <=> D-Fructose 1,6-bisphosphate. Reaction R01068 (fba), as in step 7 of module M00003.
(6) D-Fructose 1,6-bisphosphate <=> D-Fructose 6-phosphate. Reaction R00762 (DK65_2777, glpX), as in step 8 of module M00003.
(7) D-Fructose 6-phosphate + D-Glyceraldehyde 3-phosphate <=> D-Erythrose 4-phosphate + D-Xylulose 5-phosphate. Reaction R01067 (tkt), as in step 8 of module M00004.
(8) D-Erythrose 4-phosphate + Glycerone phosphate <=> Sedoheptulose 1,7-bisphosphate. Sedoheptulose 1,7-bisphosphate <=> Glycerone phosphate + D-Erythrose 4-phosphate (R01829, EC 4.1.2.13). Catalysed by fructose-bisphosphate aldolase, class II: fba.
(9) From the product of step 7: D-Erythrose 4-phosphate + D-Fructose 6-phosphate <=> Sedoheptulose 7-phosphate + D-Glyceraldehyde 3-phosphate. Reaction R08575 (fsa), as in step 7 of module M00004.
(10) From the product of step 8: Sedoheptulose 1,7-bisphosphate <=> Sedoheptulose 7-phosphate. Sedoheptulose 1,7-bisphosphate + H2O <=> Sedoheptulose 7-phosphate + Orthophosphate (R01845, EC 3.1.3.11, 3.1.3.37). Catalysed by fructose-1,6-bisphosphatase II / sedoheptulose-1,7-bisphosphatase: glpX.
(11) Sedoheptulose 7-phosphate + D-Glyceraldehyde 3-phosphate <=> D-Ribose 5-phosphate + D-Xylulose 5-phosphate. Reaction R01641 (tkt), as in step 6 of module M00004.
(12) D-Ribose 5-phosphate <=> D-Ribulose 5-phosphate. Reaction R01056 (rpiA), as in step 5 of module M00004.
(13) From the product of step 11: D-Xylulose 5-phosphate <=> D-Ribulose 5-phosphate. Reaction R01529 (rpe), as in step 4 of module M00004.
(14) D-Ribulose 5-phosphate <=> D-Ribulose 1,5-bisphosphate. Reaction R01523. No gene is listed for this step.
